Transport, Inner Membrane in an organism or community that the file does not name (part 2 of 2)
Subsystem of SRR9275128.asm1 (Gibbons-Lab/2021_microbiome_course_data), a genome-scale metabolic model of an organism or community that the file does not name. It holds 235 reactions and 85 genes.
The model file names no subsystems; reactions are grouped by the subsystem or pathway that their identifiers have in BiGG, VMH, KEGG or MetaCyc, so a group may be only a fragment of its pathway.

- H+ [periplasm] + Nitrate [periplasm] => H+ [cytosol] + Nitrate [cytosol]. Nitrate transport in via proton symport (periplasm), encoded by k141_143_52.
- ATP [cytosol] + H2O [cytosol] + Ornithine [periplasm] => ADP [cytosol] + H+ [cytosol] + Ornithine [cytosol] + Phosphate [cytosol]. Ornithine transport via ABC system (periplasm) (EC 3.6.3.21), encoded by k141_146_299.
- ATP [cytosol] + H2O [cytosol] + 1,2-didodecanoyl-sn-glycerol 3-phosphate [cytosol] => ADP [cytosol] + H+ [cytosol] + 1,2-didodecanoyl-sn-glycerol 3-phosphate [periplasm] + Phosphate [cytosol]. Phosphatidate transport via ABC system (n-C12:0, periplasm), encoded by k141_146_320.
- ATP [cytosol] + H2O [cytosol] + 1,2-ditetradecanoyl-sn-glycerol 3-phosphate [cytosol] => ADP [cytosol] + H+ [cytosol] + 1,2-ditetradecanoyl-sn-glycerol 3-phosphate [periplasm] + Phosphate [cytosol]. Phosphatidate transport via ABC system (n-C14:0, periplasm), encoded by k141_146_320.
- ATP [cytosol] + H2O [cytosol] + 1,2-ditetradec-7-enoyl-sn-glycerol 3-phosphate [cytosol] => ADP [cytosol] + H+ [cytosol] + 1,2-ditetradec-7-enoyl-sn-glycerol 3-phosphate [periplasm] + Phosphate [cytosol]. Phosphatidate transport via ABC system (n-C14:1, periplasm), encoded by k141_146_320.
- ATP [cytosol] + H2O [cytosol] + 1,2-dihexadecanoyl-sn-glycerol 3-phosphate [cytosol] => ADP [cytosol] + H+ [cytosol] + 1,2-dihexadecanoyl-sn-glycerol 3-phosphate [periplasm] + Phosphate [cytosol]. Phosphatidate transport via ABC system (n-C16:0, periplasm), encoded by k141_146_320.
- ATP [cytosol] + H2O [cytosol] + 1,2-dihexadec-9-enoyl-sn-glycerol 3-phosphate [cytosol] => ADP [cytosol] + H+ [cytosol] + 1,2-dihexadec-9-enoyl-sn-glycerol 3-phosphate [periplasm] + Phosphate [cytosol]. Phosphatidate transport via ABC system (n-C16:1, periplasm), encoded by k141_146_320.
- ATP [cytosol] + H2O [cytosol] + 1,2-dioctadecanoyl-sn-glycerol 3-phosphate [cytosol] => ADP [cytosol] + H+ [cytosol] + 1,2-dioctadecanoyl-sn-glycerol 3-phosphate [periplasm] + Phosphate [cytosol]. Phosphatidate transport via ABC system (n-C18:0, periplasm), encoded by k141_146_320.
- ATP [cytosol] + H2O [cytosol] + 1,2-dioctadec-11-enoyl-sn-glycerol 3-phosphate [cytosol] => ADP [cytosol] + H+ [cytosol] + 1,2-dioctadec-11-enoyl-sn-glycerol 3-phosphate [periplasm] + Phosphate [cytosol]. Phosphatidate transport via ABC system (n-C18:1, periplasm), encoded by k141_146_320.
- ATP [cytosol] + H2O [cytosol] + Phosphatidylethanolamine (didodecanoyl, n-C12:0) [cytosol] => ADP [cytosol] + H+ [cytosol] + Phosphatidylethanolamine (didodecanoyl, n-C12:0) [periplasm] + Phosphate [cytosol]. Phosphatidylethanolamine transport via ABC system (n-C12:0, periplasm), encoded by k141_146_320.
- ATP [cytosol] + H2O [cytosol] + Phosphatidylethanolamine (ditetradecanoyl, n-C14:0) [cytosol] => ADP [cytosol] + H+ [cytosol] + Phosphatidylethanolamine (ditetradecanoyl, n-C14:0) [periplasm] + Phosphate [cytosol]. Phosphatidylethanolamine transport via ABC system (n-C14:0, periplasm), encoded by k141_146_320.
- ATP [cytosol] + H2O [cytosol] + Phosphatidylethanolamine (ditetradec-7-enoyl, n-C14:1) [cytosol] => ADP [cytosol] + H+ [cytosol] + Phosphatidylethanolamine (ditetradec-7-enoyl, n-C14:1) [periplasm] + Phosphate [cytosol]. Phosphatidylethanolamine transport via ABC system (n-C14:1, periplasm), encoded by k141_146_320.
- ATP [cytosol] + H2O [cytosol] + Phosphatidylethanolamine (dihexadecanoyl, n-C16:0) [cytosol] => ADP [cytosol] + H+ [cytosol] + Phosphatidylethanolamine (dihexadecanoyl, n-C16:0) [periplasm] + Phosphate [cytosol]. Phosphatidylethanolamine transport via ABC system (n-C16:0, periplasm), encoded by k141_146_320.
- ATP [cytosol] + H2O [cytosol] + Phosphatidylethanolamine (dihexadec-9enoyl, n-C16:1) [cytosol] => ADP [cytosol] + H+ [cytosol] + Phosphatidylethanolamine (dihexadec-9enoyl, n-C16:1) [periplasm] + Phosphate [cytosol]. Phosphatidylethanolamine transport via ABC system (n-C16:1, periplasm), encoded by k141_146_320.
- ATP [cytosol] + H2O [cytosol] + Phosphatidylethanolamine (dioctadecanoyl, n-C18:0) [cytosol] => ADP [cytosol] + H+ [cytosol] + Phosphatidylethanolamine (dioctadecanoyl, n-C18:0) [periplasm] + Phosphate [cytosol]. Phosphatidylethanolamine transport via ABC system (n-C18:0, periplasm), encoded by k141_146_320.
- ATP [cytosol] + H2O [cytosol] + Phosphatidylethanolamine (dioctadec-11-enoyl, n-C18:1) [cytosol] => ADP [cytosol] + H+ [cytosol] + Phosphatidylethanolamine (dioctadec-11-enoyl, n-C18:1) [periplasm] + Phosphate [cytosol]. Phosphatidylethanolamine transport via ABC system (n-C18:1, periplasm), encoded by k141_146_320.
- ATP [cytosol] + H2O [cytosol] + Phosphatidylglycerol (didodecanoyl, n-C12:0) [cytosol] => ADP [cytosol] + H+ [cytosol] + Phosphatidylglycerol (didodecanoyl, n-C12:0) [periplasm] + Phosphate [cytosol]. Phosphatidylglycerol transport via ABC system (n-C12:0, periplasm), encoded by k141_146_320.
- ATP [cytosol] + H2O [cytosol] + Phosphatidylglycerol (ditetradecanoyl, n-C14:0) [cytosol] => ADP [cytosol] + H+ [cytosol] + Phosphatidylglycerol (ditetradecanoyl, n-C14:0) [periplasm] + Phosphate [cytosol]. Phosphatidylglycerol transport via ABC system (n-C14:0, periplasm), encoded by k141_146_320.
- ATP [cytosol] + H2O [cytosol] + Phosphatidylglycerol (ditetradec-7-enoyl, n-C14:1) [cytosol] => ADP [cytosol] + H+ [cytosol] + Phosphatidylglycerol (ditetradec-7-enoyl, n-C14:1) [periplasm] + Phosphate [cytosol]. Phosphatidylglycerol transport via ABC system (n-C14:1, periplasm), encoded by k141_146_320.
- ATP [cytosol] + H2O [cytosol] + Phosphatidylglycerol (dihexadecanoyl, n-C16:0) [cytosol] => ADP [cytosol] + H+ [cytosol] + Phosphatidylglycerol (dihexadecanoyl, n-C16:0) [periplasm] + Phosphate [cytosol]. Phosphatidylglycerol transport via ABC system (n-C16:0, periplasm), encoded by k141_146_320.
- ATP [cytosol] + H2O [cytosol] + Phosphatidylglycerol (dihexadec-9-enoyl, n-C16:1) [cytosol] => ADP [cytosol] + H+ [cytosol] + Phosphatidylglycerol (dihexadec-9-enoyl, n-C16:1) [periplasm] + Phosphate [cytosol]. Phosphatidylglycerol transport via ABC system (n-C16:1, periplasm), encoded by k141_146_320.
- ATP [cytosol] + H2O [cytosol] + Phosphatidylglycerol (dioctadecanoyl, n-C18:0) [cytosol] => ADP [cytosol] + H+ [cytosol] + Phosphatidylglycerol (dioctadecanoyl, n-C18:0) [periplasm] + Phosphate [cytosol]. Phosphatidylglycerol transport via ABC system (n-C18:0, periplasm), encoded by k141_146_320.
- ATP [cytosol] + H2O [cytosol] + Phosphatidylglycerol (dioctadec-11-enoyl, n-C18:1) [cytosol] => ADP [cytosol] + H+ [cytosol] + Phosphatidylglycerol (dioctadec-11-enoyl, n-C18:1) [periplasm] + Phosphate [cytosol]. Phosphatidylglycerol transport via ABC system (n-C18:1, periplasm), encoded by k141_146_320.
- ATP [cytosol] + H2O [cytosol] + Phosphatidylglycerophosphate (didodecanoyl, n-C12:0) [cytosol] => ADP [cytosol] + H+ [cytosol] + Phosphatidylglycerophosphate (didodecanoyl, n-C12:0) [periplasm] + Phosphate [cytosol]. Phosphatidylglycerophosphate transport via ABC system (n-C12:0, periplasm), encoded by k141_146_320.
- ATP [cytosol] + H2O [cytosol] + Phosphatidylglycerophosphate (ditetradecanoyl, n-C14:0) [cytosol] => ADP [cytosol] + H+ [cytosol] + Phosphatidylglycerophosphate (ditetradecanoyl, n-C14:0) [periplasm] + Phosphate [cytosol]. Phosphatidylglycerophosphate transport via ABC system (n-C14:0, periplasm), encoded by k141_146_320.
- ATP [cytosol] + H2O [cytosol] + Phosphatidylglycerophosphate (ditetradec-7-enoyl, n-C14:1) [cytosol] => ADP [cytosol] + H+ [cytosol] + Phosphatidylglycerophosphate (ditetradec-7-enoyl, n-C14:1) [periplasm] + Phosphate [cytosol]. Phosphatidylglycerophosphate transport via ABC system (n-C14:1, periplasm), encoded by k141_146_320.
- ATP [cytosol] + H2O [cytosol] + Phosphatidylglycerophosphate (dihexadecanoyl, n-C16:0) [cytosol] => ADP [cytosol] + H+ [cytosol] + Phosphatidylglycerophosphate (dihexadecanoyl, n-C16:0) [periplasm] + Phosphate [cytosol]. Phosphatidylglycerophosphate transport via ABC system (n-C16:0, periplasm), encoded by k141_146_320.
- ATP [cytosol] + H2O [cytosol] + Phosphatidylglycerophosphate (dihexadec-9-enoyl, n-C16:1) [cytosol] => ADP [cytosol] + H+ [cytosol] + Phosphatidylglycerophosphate (dihexadec-9-enoyl, n-C16:1) [periplasm] + Phosphate [cytosol]. Phosphatidylglycerophosphate transport via ABC system (n-C16:1, periplasm), encoded by k141_146_320.
- ATP [cytosol] + H2O [cytosol] + Phosphatidylglycerophosphate (dioctadecanoyl, n-C18:0) [cytosol] => ADP [cytosol] + H+ [cytosol] + Phosphatidylglycerophosphate (dioctadecanoyl, n-C18:0) [periplasm] + Phosphate [cytosol]. Phosphatidylglycerophosphate transport via ABC system (n-C18:0, periplasm), encoded by k141_146_320.
- ATP [cytosol] + H2O [cytosol] + Phosphatidylglycerophosphate (dioctadec-11-enoyl, n-C18:1) [cytosol] => ADP [cytosol] + H+ [cytosol] + Phosphatidylglycerophosphate (dioctadec-11-enoyl, n-C18:1) [periplasm] + Phosphate [cytosol]. Phosphatidylglycerophosphate transport via ABC system (n-C18:1, periplasm), encoded by k141_146_320.
- 3 Sodium [periplasm] + Phosphate [periplasm] => 3 Sodium [cytosol] + Phosphate [cytosol]. Phosphate transport in via three Na+ symporter (periplasm), encoded by k141_95_129.
- H2O [cytosol] + Diphosphate [cytosol] => H+ [periplasm] + 2 Phosphate [cytosol]. Inorganic diphosphatase (one proton translocation) (periplasm) (EC 3.6.1.1), encoded by k141_146_294.
- H+ [periplasm] + Propionate (n-C3:0) [periplasm] => H+ [cytosol] + Propionate (n-C3:0) [cytosol]. H+/Propionate symporter (periplasm), no gene assigned.
- H+ [periplasm] + 1-Propanol [periplasm] => H+ [cytosol] + 1-Propanol [cytosol]. Propanol transport in via proton symport (periplasm), no gene assigned.
- ATP [cytosol] + H2O [cytosol] + L-Prolinylglycine [periplasm] => ADP [cytosol] + H+ [cytosol] + Phosphate [cytosol] + L-Prolinylglycine [cytosol]. L-Prolinylglycine (Pro-Gly) transport via ABC system (periplasm), encoded by k141_55_38.
- ATP [cytosol] + H2O [cytosol] + L-Proline [periplasm] => ADP [cytosol] + H+ [cytosol] + Phosphate [cytosol] + L-Proline [cytosol]. L-proline transport via ABC system (periplasm), encoded by k141_121_36 or k141_88_6 or k141_95_98 or (k141_88_6 and k141_88_7) or (k141_88_6 and k141_88_7 and k141_88_8).
- ATP [cytosol] + H2O [cytosol] + Putrescine [periplasm] => ADP [cytosol] + H+ [cytosol] + Phosphate [cytosol] + Putrescine [cytosol]. Putrescine transport via ABC system (periplasm) (EC 3.6.3.31), encoded by k141_26_16 or k141_26_18 or (k141_26_16 and k141_26_17) or (k141_26_16 and k141_26_18) or (k141_26_18 and k141_38_3) or (k141_26_16 and k141_26_17 and k141_26_18) or (k141_26_17 and k141_26_18 and k141_38_3) or (k141_26_17 and k141_26_18 and k141_59_15).
- H+ [periplasm] + Pyruvate [periplasm] => H+ [cytosol] + Pyruvate [cytosol]. Pyruvate reversible transport via proton symport (periplasm), no gene assigned.
- P-methyltoluene [periplasm] => P-methyltoluene [cytosol]. P methyltoluene passive diffusion, no gene assigned.
- 3 Hydroxy 10 phenyldecanoic acid [periplasm] <=> 3 Hydroxy 10 phenyldecanoic acid [cytosol]. R 3 Hydroxyphenyl acid transport diffusion C100   periplasm, no gene assigned.
- 3 Hydroxy 5 phenylpentanoic acic [periplasm] <=> 3 Hydroxy 5 phenylpentanoic acic [cytosol]. R 3 Hydroxyphenyl acid transport diffusion C50   periplasm, no gene assigned.
- 3 Hydroxy 6 phenylhexanoic acid [periplasm] <=> 3 Hydroxy 6 phenylhexanoic acid [cytosol]. R 3 Hydroxyphenyl acid transport diffusion C60   periplasm, no gene assigned.
- 3 Hydroxy 7 phenylheptanoic acid [periplasm] <=> 3 Hydroxy 7 phenylheptanoic acid [cytosol]. R 3 Hydroxyphenyl acid transport diffusion C70   periplasm, no gene assigned.
- 3 Hydroxy 8 phenyloctanoic acid [periplasm] <=> 3 Hydroxy 8 phenyloctanoic acid [cytosol]. R 3 Hydroxyphenyl acid transport diffusion C80   periplasm, no gene assigned.
- 3 Hydroxy 9 phenylnonanoic acid [periplasm] <=> 3 Hydroxy 9 phenylnonanoic acid [cytosol]. R 3 Hydroxyphenyl acid transport diffusion C90   periplasm, no gene assigned.
- ATP [cytosol] + H2O [cytosol] + D-Ribose [periplasm] => ADP [cytosol] + H+ [cytosol] + Phosphate [cytosol] + D-Ribose [cytosol]. D-ribose transport via ABC system (periplasm) (EC 3.6.3.17), encoded by k141_131_104 or k141_146_299 or k141_26_142.
- H+ [periplasm] + L-Rhamnose [periplasm] => H+ [cytosol] + L-Rhamnose [cytosol]. L-rhamnose transport via proton symport (periplasm), encoded by k141_62_31.
- ATP [cytosol] + H2O [cytosol] + Salmochelin-S4 [cytosol] => ADP [cytosol] + H+ [cytosol] + Phosphate [cytosol] + Salmochelin-S4 [periplasm]. Salmochelin S4 transport via ABC system periplasm, encoded by k141_146_320.
- ATP [cytosol] + H2O [cytosol] + Sulfite [periplasm] => ADP [cytosol] + H+ [cytosol] + Phosphate [cytosol] + Sulfite [cytosol]. Sulfite transport via ABC system (periplasm), encoded by k141_104_54.
- Sodium [periplasm] + Sulfate [periplasm] => Sodium [cytosol] + Sulfate [cytosol]. Sulfate transport via sodium symport, encoded by k141_26_116.
- Phosphoenolpyruvate [cytosol] + Sucrose [periplasm] => Pyruvate [cytosol] + Sucrose 6-phosphate [cytosol]. Sucrose transport via PEP:Pyr  (periplasm), encoded by k141_141_117.
- 3 H+ [periplasm] + D-tartrate [periplasm] => 3 H+ [cytosol] + D-tartrate [cytosol]. D-tartrate transport via proton symport (3 H) (periplasm), encoded by k141_71_14.
- ATP [cytosol] + H2O [cytosol] + Taurine [periplasm] => ADP [cytosol] + H+ [cytosol] + Phosphate [cytosol] + Taurine [cytosol]. Taurine transport via ABC system (periplasm) (EC 3.6.3.36), encoded by k141_38_3 or k141_55_38.
- H+ [periplasm] + Thymidine [periplasm] => H+ [cytosol] + Thymidine [cytosol]. Thymidine transport in via proton symport (periplasm), encoded by k141_144_126.
- ATP [cytosol] + H2O [cytosol] + L-Threonine [periplasm] => ADP [cytosol] + H+ [cytosol] + Phosphate [cytosol] + L-Threonine [cytosol]. L-threonine transport via ABC system (periplasm), encoded by k141_104_56 or (k141_104_56 and k141_26_142).
- 2 4 6 Trinitrotoluene [periplasm] => 2 4 6 Trinitrotoluene [cytosol]. Trinitrotoluene transport via diffusion  periplasm to cytosol  irreversible, no gene assigned.
- H+ [periplasm] + Toluene [periplasm] => H+ [cytosol] + Toluene [cytosol]. Toluene transport in via proton symport, no gene assigned.
- Phosphoenolpyruvate [cytosol] + Trehalose [periplasm] => Pyruvate [cytosol] + Alpha,alpha'-Trehalose 6-phosphate [cytosol]. Trehalose transport via PEP:Pyr PTS (periplasm) (EC 2.7.1.69), encoded by k141_141_117.
- H+ [periplasm] + Tetracycline [periplasm] => H+ [cytosol] + Tetracycline [cytosol]. Tetracycline transport, no gene assigned.
- H+ [periplasm] + Urate [periplasm] => H+ [cytosol] + Urate [cytosol]. Uric acid transporter, encoded by k141_14_27.
- H+ [periplasm] + Uracil [periplasm] => H+ [cytosol] + Uracil [cytosol]. Uracil transport in via proton symport (periplasm), encoded by k141_14_27 or k141_64_12.
- Urea [periplasm] <=> Urea [cytosol]. Urea transport via facilitate diffusion (periplasm), encoded by k141_39_75 or k141_48_31.
- H+ [periplasm] + Uridine [periplasm] => H+ [cytosol] + Uridine [cytosol]. Uridine transport in via proton symport (periplasm), encoded by k141_144_126.
- ATP [cytosol] + H2O [cytosol] + L-Valine [periplasm] => ADP [cytosol] + H+ [cytosol] + Phosphate [cytosol] + L-Valine [cytosol]. L-valine transport via ABC system (periplasm), encoded by k141_104_56 or k141_95_98 or (k141_104_56 and k141_121_36) or (k141_104_56 and k141_26_142).
- H+ [periplasm] + Xanthine [periplasm] => H+ [cytosol] + Xanthine [cytosol]. Xanthine transport in via proton symport (periplasm), encoded by k141_14_27 or k141_64_12.
- Xanthine [periplasm] <=> Xanthine [cytosol]. Xanthine reversible transport (periplasm), no gene assigned.
- H+ [periplasm] + Xanthosine [periplasm] => H+ [cytosol] + Xanthosine [cytosol]. Xanthosine transport via proton symport (periplasm), encoded by k141_144_126.
- H+ [periplasm] + D-Xylose [periplasm] => H+ [cytosol] + D-Xylose [cytosol]. D-xylose transport in via proton symport (periplasm), encoded by k141_144_60 or k141_64_168.
- ATP [cytosol] + H2O [cytosol] + (2R,4S)-2-methyl-2,3,3,4-tetrahydroxytetrahydrofuran [periplasm] => ADP [cytosol] + H+ [cytosol] + (2R,4S)-2-methyl-2,3,3,4-tetrahydroxytetrahydrofuran [cytosol] + Phosphate [cytosol]. Autoinducer-2 ABC transporter, encoded by k141_26_142.
- (2R,4S)-2-methyl-2,3,3,4-tetrahydroxytetrahydrofuran [cytosol] => (2R,4S)-2-methyl-2,3,3,4-tetrahydroxytetrahydrofuran [periplasm]. Quorum signal AI-2 exporter, no gene assigned.
- L-Arabinose [periplasm] + ATP [cytosol] + H2O [cytosol] => ADP [cytosol] + L-Arabinose [cytosol] + H+ [cytosol] + Phosphate [cytosol]. L-arabinose transport via ABC system (periplasm) (EC 3.6.3.17), encoded by k141_12_18 or k141_131_104.
- L-Arabinose [cytosol] + H+ [periplasm] => L-Arabinose [periplasm] + H+ [cytosol]. L-arabinose transport via proton antiport (periplasm), encoded by k141_31_20.
- L-Arabinose [periplasm] + H+ [periplasm] => L-Arabinose [cytosol] + H+ [cytosol]. L-arabinose transport via proton symport (periplasm), encoded by k141_146_94.
- Arsenate [periplasm] + H+ [periplasm] => Arsenate [cytosol] + H+ [cytosol]. Arsenate reversible transport via symport (periplasm), encoded by k141_37_78.
- Arsenate [cytosol] + Sodium [periplasm] => Arsenate [periplasm] + Sodium [cytosol]. Arsenate transporter via sodium antiport (periplasm), encoded by k141_64_177.
- Cadmium [cytosol] + H+ [periplasm] + Potassium [periplasm] => Cadmium [periplasm] + H+ [cytosol] + Potassium [cytosol]. Cadmium (Cd+2) transport out via proton antiport (periplasm), encoded by k141_124_15 or (k141_131_100 and k141_64_6).
- Potassium [cytosol] + Ammonium [periplasm] => Potassium [periplasm] + Ammonium [cytosol]. Ammonium transport out via K+ antiport (periplasm), encoded by k141_26_124.
- Co2+ [cytosol] + H+ [periplasm] + Potassium [periplasm] => Co2+ [periplasm] + H+ [cytosol] + Potassium [cytosol]. Cobalt transport out via proton antiporter (periplasm), encoded by k141_124_15 or (k141_131_100 and k141_64_6).
- Fe2+ [cytosol] + H+ [periplasm] + Potassium [periplasm] => Fe2+ [periplasm] + H+ [cytosol] + Potassium [cytosol]. Iron(II) transport out via antiport (periplasm), encoded by k141_124_15 or (k141_131_100 and k141_64_6).
- Fe2+ [periplasm] + GTP [cytosol] + H2O [cytosol] => Fe2+ [cytosol] + GDP [cytosol] + H+ [cytosol] + Phosphate [cytosol]. Iron (II) transport via ABC system (GTP) (periplasm), encoded by k141_28_15.
- ATP [cytosol] + H2O [cytosol] + Potassium [periplasm] => ADP [cytosol] + H+ [periplasm] + Potassium [cytosol] + Phosphate [cytosol]. H+/K+ gastric/non-gastric P-ATPase and ABC ATPase (periplasm) (EC 3.6.3.10, 3.6.3.12), encoded by k141_13_1 and k141_13_2 and k141_13_3.
- H+ [periplasm] + Potassium [periplasm] + Nickel [cytosol] => H+ [cytosol] + Potassium [cytosol] + Nickel [periplasm]. Nickel transport out via antiport (periplasm), encoded by k141_124_15 or (k141_131_100 and k141_64_6).
- H+ [periplasm] + Potassium [periplasm] + Zinc [cytosol] => H+ [cytosol] + Potassium [cytosol] + Zinc [periplasm]. Zinc transport out via antiport (periplasm), encoded by k141_124_15 or (k141_131_100 and k141_64_6).
- ATP [cytosol] + D-Carnitine [periplasm] + H2O [cytosol] => ADP [cytosol] + D-Carnitine [cytosol] + H+ [cytosol] + Phosphate [cytosol]. D-carnitine transport via ABC system (periplasm), encoded by (k141_88_6 and k141_88_7) or (k141_88_6 and k141_88_7 and k141_88_8).
- D-Carnitine [cytosol] + L-Carnitine [periplasm] => D-Carnitine [periplasm] + L-Carnitine [cytosol]. L-carnitine/D-carnitine antiporter (periplasm), no gene assigned.
- ATP [cytosol] + Chromate [periplasm] + H2O [cytosol] => ADP [cytosol] + Chromate [cytosol] + H+ [cytosol] + Phosphate [cytosol]. Chromate transport via ABC system (periplasm), encoded by k141_104_54.
- Chromate [cytosol] + H+ [periplasm] => Chromate [periplasm] + H+ [cytosol]. Chromate transport out via proton antiport (cytoplasm to periplasm), encoded by k141_122_10.
- ATP [cytosol] + L-Cysteine [cytosol] + H2O [cytosol] => ADP [cytosol] + L-Cysteine [periplasm] + H+ [cytosol] + Phosphate [cytosol]. L-cysteine export via ABC system (cytoplasm to periplasm) (EC 3.6.3.21), encoded by k141_144_167 or k141_146_320 or k141_26_1.
- ATP [cytosol] + L-Cysteine [periplasm] + H2O [cytosol] => ADP [cytosol] + L-Cysteine [cytosol] + H+ [cytosol] + Phosphate [cytosol]. L-cysteine uptake via ABC system (periplasm) (EC 3.6.3.21), encoded by k141_146_299.
- D Arabinose [periplasm] + ATP [cytosol] + H2O [cytosol] => ADP [cytosol] + D Arabinose [cytosol] + H+ [cytosol] + Phosphate [cytosol]. D-arabinose transport via ABC system (periplasm), encoded by k141_12_18.
- D Arabinose [cytosol] + H+ [periplasm] => D Arabinose [periplasm] + H+ [cytosol]. D-arabinose transport via proton antiport (periplasm), encoded by k141_31_20.
- D Arabinose [periplasm] + H+ [periplasm] => D Arabinose [cytosol] + H+ [cytosol]. D-arabinose transport via proton symport (periplasm), encoded by k141_146_94.
- ATP [cytosol] + Glycine betaine [periplasm] + H2O [cytosol] => ADP [cytosol] + Glycine betaine [cytosol] + H+ [cytosol] + Phosphate [cytosol]. Glycine betaine transport via ABC system (periplasm), encoded by k141_26_85 or k141_88_6 or (k141_88_6 and k141_88_7) or (k141_88_6 and k141_88_7 and k141_88_8).
- Glycine betaine [cytosol] + H+ [periplasm] => Glycine betaine [periplasm] + H+ [cytosol]. Glycine betaine transport via proton antiport (periplasm), no gene assigned.
- Glycine [periplasm] + Sodium [periplasm] => Glycine [cytosol] + Sodium [cytosol]. Glycine transport in via sodium symport (periplasm), encoded by k141_14_30.
- Glycine [cytosol] <=> Glycine [periplasm]. Glycine transport via facillitated diffusion, encoded by k141_39_75.
- ATP [cytosol] + Reduced glutathione [cytosol] + H2O [cytosol] => ADP [cytosol] + Reduced glutathione [periplasm] + H+ [cytosol] + Phosphate [cytosol]. Glutathione export via ABC system (cytoplasm to periplasm), encoded by k141_144_167 or k141_146_320 or k141_26_1.
- ATP [cytosol] + Reduced glutathione [periplasm] + H2O [cytosol] => ADP [cytosol] + Reduced glutathione [cytosol] + H+ [cytosol] + Phosphate [cytosol]. Reduced glutathione via ABC system (periplasm), encoded by k141_82_9.
- ATP [cytosol] + H2O [cytosol] + L-Lysine [periplasm] => ADP [cytosol] + H+ [cytosol] + L-Lysine [cytosol] + Phosphate [cytosol]. L-lysine transport via ABC system (periplasm) (EC 3.6.3.21), encoded by k141_104_54 or k141_146_299.
- H+ [periplasm] + L-Lysine [cytosol] => H+ [cytosol] + L-Lysine [periplasm]. L-lysine transport out via proton antiport (cytoplasm to periplasm), encoded by k141_64_48.
- H+ [periplasm] + Melibiose [periplasm] => H+ [cytosol] + Melibiose [cytosol]. Melibiose transport in via symport (periplasm), no gene assigned.
- H+ [periplasm] + Melibiose [cytosol] => H+ [cytosol] + Melibiose [periplasm]. Melibiose transport in via antiport (periplasm), encoded by k141_31_20.
- Manganese [cytosol] => Manganese [periplasm]. Manganese transport in via permease (no H+), encoded by k141_37_16.
- H+ [periplasm] + Manganese [periplasm] => H+ [cytosol] + Manganese [cytosol]. Manganese (Mn+2) transport in via proton symport (periplasm), encoded by k141_141_134 or k141_67_14.
- ATP [cytosol] + H2O [cytosol] + Protoheme [periplasm] => ADP [cytosol] + H+ [cytosol] + Protoheme [cytosol] + Phosphate [cytosol]. Protoheme transport via ABC system  periplasm to cytosol, encoded by k141_131_39 and k141_65_200.
- ATP [cytosol] + H2O [cytosol] + Protoheme [cytosol] => ADP [cytosol] + H+ [cytosol] + Protoheme [periplasm] + Phosphate [cytosol]. Protoheme transport via ABC system (periplasm) (EC 3.6.3.41), encoded by k141_82_9.
- ATP [cytosol] + H2O [cytosol] + Spermidine [periplasm] => ADP [cytosol] + H+ [cytosol] + Phosphate [cytosol] + Spermidine [cytosol]. Spermidine transport via ABC system (periplasm) (EC 3.6.3.31), encoded by k141_26_16 or (k141_26_16 and k141_26_17) or (k141_26_16 and k141_26_18) or (k141_26_16 and k141_26_17 and k141_26_18).
- H+ [periplasm] + Spermidine [cytosol] => H+ [cytosol] + Spermidine [periplasm]. Spermidine transport out via proton antiport (periplasm), no gene assigned.